Organism: Rattus norvegicus
Category: Metabolic

Summary
A triglyceride (TG, triacylglycerol, TAG, or triacylglyceride) is an ester derived from glycerol and three fatty acids. Triglycerides are the main constituents of body fat in humans and other animals, as well as vegetable fat. They are also present in the blood to enable the bidirectional transference of adipose fat and blood glucose from the liver, and are a major component of human skin oils (Wikipedia). De novo biosynthesis of triglycerides is also known as the phosphatidic acid pathway, and it is mainly associated with the liver and adipose tissue. All membrane-localized enzymes are coloured dark green in the image. First, dihydroxyacetone phosphate (or glycerone phosphate) from glycolysis is used by the cytosolic enzyme glycerol-3-phosphate dehydrogenase [NAD(+)] to synthesize sn-glycerol 3-phosphate. Second, the mitochondrial outer membrane enzyme glycerol-3-phosphate acyltransferase esterifies an acyl-group to the sn-1 position of sn-glycerol 3-phosphate to form 1-acyl-sn-glycerol 3-phosphate (lysophosphatidic acid or LPA). The next three steps are localized to the endoplasmic reticulum membrane. The enzyme 1-acyl-sn-glycerol-3-phosphate acyltransferase converts LPA into phosphatidic acid (1,2-diacyl-sn-glycerol 3-phosphate) by esterifying an acyl-group to the sn-2 position of the glycerol backbone. Next, magnesium-dependent phosphatidate phosphatase catalyzes the conversion of phosphatidic acid into diacylglycerol. Last, the enzyme diacylglycerol O-acyltransferase synthesizes triacylglycerol from diacylglycerol and a fatty acyl-CoA.

Steps
1. NADH + Dihydroxyacetone phosphate + Hydrogen Ion => NAD + Glycerol 3-phosphate; catalyst: Glycerol-3-phosphate dehydrogenase [NAD(+)], cytoplasmic (Gpd1l)
2. Isotetracosanoyl-CoA + Glycerol 3-phosphate => Coenzyme A + LPA(i-24:0/0:0); catalyst: Glycerol-3-phosphate acyltransferase 2, mitochondrial (Gpat2)
3. Transport: LPA(i-24:0/0:0) [Mitochondrial Outer Membrane] => LPA(i-24:0/0:0) [Endoplasmic Reticulum Membrane]
4. Isotetracosanoyl-CoA + LPA(i-24:0/0:0) => Coenzyme A + PA(i-24:0/i-24:0); catalyst: 1-acylglycerol-3-phosphate O-acyltransferase 1
5. Water + PA(i-24:0/i-24:0) => Phosphate + DG(i-24:0/i-24:0/0:0); catalyst: Lipin 2
6. Heptadecanoyl-CoA + DG(i-24:0/i-24:0/0:0) => Coenzyme A + TG(i-24:0/i-24:0/17:0); catalyst: Diacylglycerol O-acyltransferase (Dgat1)

Linked pathways
Glycolysis via Dihydroxyacetone phosphate

Proteins
Glycerol-3-phosphate dehydrogenase [NAD(+)] (Gpd1l, D3ZAP9); Glycerol-3-phosphate acyltransferase 2, mitochondrial (Gpat2, D3ZI76); 1-acylglycerol-3-phosphate O-acyltransferase 1; Lipin 2; Diacylglycerol O-acyltransferase 1 (Dgat1, Q9ERM3)

Metabolites
Coenzyme A; DG(i-24:0/i-24:0/0:0); Dihydroxyacetone phosphate; Glycerol 3-phosphate; Heptadecanoyl-CoA; Hydrogen Ion; Isotetracosanoyl-CoA; LPA(i-24:0/0:0); NAD; NADH; PA(i-24:0/i-24:0); Phosphate; TG(i-24:0/i-24:0/17:0); Water

Pathway: De Novo Triacylglycerol Biosynthesis TG(i-24:0/i-24:0/17:0) (SMP0108185, PW109227)